L-lysine biosynthesis VI in an organism or community that the file does not name
Subsystem of Oscillatoria-nigro-viridis (paromita98/RECONSTRUCTION-OF-GENOME-SCALE-METABOLIC-MODEL), a genome-scale metabolic model of an organism or community that the file does not name. It holds 8 reactions and 7 genes.

1. ATP:L-aspartate 4-phosphotransferase (rxn00337_c0), EC 2.7.2.4
   ATP + L-Aspartate <=> ADP + 4-Phospho-L-aspartate  (cytosol)
   Genes: NC_019729_1_3693819_3695090

2. L-Aspartate-4-semialdehyde:NADP+ oxidoreductase (phosphorylating) (rxn01643_c0), EC 1.2.1.11
   Phosphate + NADP + L-Aspartate4-semialdehyde <=> H+ + NADPH + 4-Phospho-L-aspartate  (cytosol)
   Genes: NC_019729_1_6929589_6928600

3. L-Aspartate-4-semialdehyde hydro-lyase (adding pyruvate and cyclizing) (rxn01644_c0), EC 4.3.3.7, 4.2.1.52
   Pyruvate + L-Aspartate4-semialdehyde => H2O + H+ + (2S,4S)-4-Hydroxy-2,3,4,5-tetrahydrodipicolinate  (cytosol)
   Genes: NC_019729_1_6928451_6927633

4. 2,3,4,5-Tetrahydrodipicolinate:NAD+ oxidoreductase (rxn02928_c0), EC 1.17.1.8, 1.3.1.26
   H+ + NADH + (2S,4S)-4-Hydroxy-2,3,4,5-tetrahydrodipicolinate => H2O + NAD + tetrahydrodipicolinate  (cytosol)
   Genes: NC_019729_1_6664772_6665578

5. 2,3,4,5-Tetrahydrodipicolinate:NADP+ oxidoreductase (rxn02929_c0), EC 1.17.1.8, 1.3.1.26
   H+ + NADPH + (2S,4S)-4-Hydroxy-2,3,4,5-tetrahydrodipicolinate => H2O + NADP + tetrahydrodipicolinate  (cytosol)
   Genes: NC_019729_1_6664772_6665578

6. LL-2,6-Diaminoheptanedioate 2-epimerase (rxn01974_c0), EC 5.1.1.7
   LL-2,6-Diaminopimelate <=> meso-2,6-Diaminopimelate  (cytosol)
   Genes: NC_019729_1_2544092_2544928

7. meso-2,6-diaminoheptanedioate carboxy-lyase (L-lysine-forming) (rxn00313_c0), EC 4.1.1.20
   H+ + meso-2,6-Diaminopimelate => CO2 + L-Lysine  (cytosol)
   Genes: NC_019729_1_3119275_3117956

8. LL-2,6-diaminoheptanedioate:2-oxoglutarate aminotransferase (rxn07441_c0), EC 2.6.1.83
   2-Oxoglutarate + LL-2,6-Diaminopimelate => H2O + H+ + L-Glutamate + tetrahydrodipicolinate  (cytosol)
   Genes: NC_019729_1_3923210_3921981

Genes: NC_019729_1_3119275_3117956, NC_019729_1_3693819_3695090, NC_019729_1_6929589_6928600, NC_019729_1_6928451_6927633, NC_019729_1_2544092_2544928, NC_019729_1_6664772_6665578, NC_019729_1_3923210_3921981